One subsystem of GCA_000742135.1 (dienerlab/2026_strain_course), a genome-scale metabolic model of an organism or community that the file does not name: 5 reactions and 4 genes.

- H2O + O2 + Sarcosine -> H2O2 + Glycine + Formaldehyde in the cytosol. Sarcosine:oxygen oxidoreductase (demethylating) (EC 1.5.3.1), encoded by KN046818_1_1540. KEGG R00610; MetaNetX MNXR104272.
- H2O + Glycine + 5-10-Methylenetetrahydrofolate <-> L-Serine + Tetrahydrofolate in the cytosol. 5,10-Methylenetetrahydrofolate:glycine hydroxymethyltransferase (EC 2.1.2.1), encoded by KN046818_1_3682. KEGG R00945; MetaNetX MNXR100142.
- L-Serine -> Pyruvate + NH3 in the cytosol. L-serine ammonia-lyase (EC 4.3.1.19), encoded by KN046818_1_2661 or KN046818_1_4756. KEGG R00220, R00223; MetaNetX MNXR104339.
- L-Serine + H4MPT -> H2O + Glycine + 5,10-Methylenetetrahydromethanopterin in the cytosol. 5,10-methylenetetrahydromethanopterin:glycine hydroxymethyltransferase (EC 2.1.2.1), encoded by KN046818_1_3682. Closed in the default model.
- H2O + 2-iminiopropanoate -> Pyruvate + NH3 in the cytosol. 2-iminopropanoate deaminase (EC 3.5.99.10), no gene assigned.

Genes: KN046818_1_2661, KN046818_1_4756, KN046818_1_1540, KN046818_1_3682

Subsystem: glycine betaine degradation I